Escherichia coli str. K-12 substr. MG1655 (macsbio/efmviz): Folate Metabolism
Organism: Escherichia coli
6 reactions and 8 genes.

reaction | equation | compartment | EC | gene rule | PMID
Glycolaldehyde dehydrogenase | Glycolaldehyde + H2O + Nicotinamide adenine dinucleotide -> Glycolate + 2 H+ + Nicotinamide adenine dinucleotide - reduced | cytosol | 1.2.1.21 | aldA [b1415] | -
Formyltetrahydrofolate deformylase | 10-Formyltetrahydrofolate + H2O -> Formate + H+ + 5,6,7,8-Tetrahydrofolate | cytosol | 3.5.1.10 | purU [b1232] | -
Glycine Cleavage System | Glycine + Nicotinamide adenine dinucleotide + 5,6,7,8-Tetrahydrofolate -> CO2 + 5,10-Methylenetetrahydrofolate + Nicotinamide adenine dinucleotide - reduced + Ammonium | cytosol | 1.4.4.2, 1.8.1.4, 2.1.2.10 | gcvP [b2903] and gcvH [b2904] and gcvT [b2905] and lpd [b0116] | -
Methylenetetrahydrofolate dehydrogenase (NADP) | 5,10-Methylenetetrahydrofolate + Nicotinamide adenine dinucleotide phosphate <-> 5,10-Methenyltetrahydrofolate + Nicotinamide adenine dinucleotide phosphate - reduced | cytosol | 1.5.1.5 | folD [b0529] | -
Methenyltetrahydrofolate cyclohydrolase | H2O + 5,10-Methenyltetrahydrofolate <-> 10-Formyltetrahydrofolate + H+ | cytosol | 3.5.4.9 | folD [b0529] | -
5,10-methylenetetrahydrofolate reductase (NADH) | 2 H+ + 5,10-Methylenetetrahydrofolate + Nicotinamide adenine dinucleotide - reduced -> 5-Methyltetrahydrofolate + Nicotinamide adenine dinucleotide | cytosol | 1.5.1.20 | metF [b3941] | -